Recon4_OVCA (SysBioChalmers/EnzymeConstrained_humanModels), a genome-scale metabolic model of Homo sapiens: subsystems with one or two reactions

Nitrogen metabolism
- CO2 + H2O <=> carbonate in the extracellular. HMR_5407 (EC 4.2.1.1), encoded by CA12 or CA2 or CA9 or CA14 or CA6 or NAE1 or CA3 or CA4 or CA7 or CA5B or CA8 or CA13.

Fatty acid desaturation (odd-chain)
- H+ + heptadecanoyl-CoA + NADPH + O2 => (10Z)-heptadecenoyl-CoA + 2 H2O + NADP+ in the cytosol. Stearoyl Coenzyme A 9-Desaturase (EC 1.14.19.1), encoded by SCD or SCD5.
- H+ + heptadecanoyl-CoA + NADPH + O2 => 9-heptadecenoyl-CoA + 2 H2O + NADP+ in the cytosol. Stearoyl Coenzyme A 9-Desaturase (EC 1.14.19.1), encoded by SCD or SCD5.

Transport, Golgi to lysosome
- [protein]-L-serine [Golgi apparatus] <=> [protein]-L-serine [lysosome]. HMR 7432, no gene assigned.

Beta-Alanine metabolism
- 1,3-diaminopropane + H2O + O2 => 3-amino-propanal + H2O2 + NH4+ in the cytosol. 1, 3-Diaminopropane:Oxygen Oxidoreductase (Deaminating) (EC 1.4.3.6), encoded by AOC1 or AOC3 or AOC2. PMID 15035803, 8920635, 9653080.

Purine synthesis
- SAICAR => AICAR + fumarate in the cytosol. Adenylosuccinate Lyase (EC 4.3.2.2), encoded by ADSL. PMID 1302001, 2004782.

R group synthesis
- FADH2 [mitochondria] + palmitoleoyl-CoA [cytosol] => FAD [mitochondria] + R Group 1 Coenzyme A [cytosol]. R Group Artificial Flux (C16:1), no gene assigned.
- 2 FADH2 [mitochondria] + gamma-linolenoyl-CoA [cytosol] + H+ [mitochondria] + NADPH [mitochondria] => 2 FAD [mitochondria] + NADP+ [mitochondria] + 1.125 R Group 2 Coenzyme A [cytosol]. R Group Artificial Flux, no gene assigned.

Alkaloid synthesis
- cocaine + H2O => benzoate + ecgonine-methyl ester + H+ in the endoplasmic reticulum. Carboxylesterase (Cocaine), Endoplasmatic Reticulum (EC 3.1.1.1), encoded by CES2. PMID 9169443.

Glycolysis/gluconeogenesis
- 1,3-bisphospho-D-glycerate <=> 2,3-bisphospho-D-glycerate + H+ in the cytosol. Diphosphoglyceromutase (EC 5.4.2.1), encoded by PGAM1 or BPGM. PMID 15949708, 17052986.
- FAD [mitochondria] + sn-glycerol-3-phosphate [cytosol] => DHAP [cytosol] + FADH2 [mitochondria]. Glycerol-3-Phosphate Dehydrogenase (FAD), Mitochondrial (EC 1.1.99.5), encoded by GPD2. PMID 11385633, 8549872.

Cytochrome metabolism
- NADPH + O2 + palmitate => 16-hydroxyhexadecanoic acid + H2O + NADP+ in the cytosol. Fatty Acid Omega-Hydroxylase (EC 6.2.1.2), encoded by CYP4A11. PMID 11996015, 7679927, 8274222.

Heme synthesis
- 3 O2 + 2 protoporphyrinogen IX => 6 H2O + 2 protoporphyrin in the mitochondria. Protoporphyrinogen Oxidase, Mitochondrial (EC 1.3.3.4), encoded by PPOX. PMID 8771201.
- Fe2+ + protoporphyrin => 2 H+ + heme in the mitochondria. Ferrochelatase, Mitochondrial (EC 4.99.1.1), encoded by FECH. PMID 7983009.

Heme degradation
- 5 H+ + heme + 3 NADPH + 3 O2 => biliverdin + CO + Fe2+ + 3 H2O + 3 NADP+ in the cytosol. Heme Oxygenase 1 (EC 1.14.99.3), encoded by HMOX1 or HMOX2. PMID 16356137.

Glyoxylate and dicarboxylate metabolism
- 3 H+ + 2 hydroxypyruvate + NADH => NAD+ + 2 (S)-Glycerate in the cytosol. Hydroxypyruvate Reductase (NADH) (EC 1.1.1.27), encoded by LDHB or LDHA or LDHC or LDHAL6A or LDHD or LDHAL6B. PMID 14635115, 5635456.
- ATP + D-xylulose => ADP + D-xylulose-1-phosphate + H+ in the cytosol. Ketohexokinase (D-Xylulose) (EC 2.7.1.3), encoded by KHK. PMID 2996495, 6284103, 6298387.

NAD metabolism
- ATP + H+ + nicotinamide D-ribonucleotide <=> NAD+ + PPi in the cytosol. Nicotinamide-Nucleotide Adenylyltransferase (EC 2.7.4.6), encoded by NMNAT2 or NMNAT3.

Phenylalanine metabolism
- AKG + phenylalanine <=> glutamate + phenylpyruvate in the mitochondria. Phenylalanine Transaminase, Mitochondrial (EC 2.6.1.58), encoded by GOT2 or TAT.

Purine catabolism
- H2O + ITP <=> H+ + IDP + Pi in the extracellular. ITP Diphosphohydrolase (EC 3.6.1.5), encoded by ENTPD1 or ENTPD3 or ENTPD8. PMID 15652174, 16752921, 17095758.

Citric acid cycle
- succinate + ubiquinone => fumarate + ubiquinol in the mitochondria. Succinate:Ubiquinone Oxidoreductase (EC 1.3.5.1), encoded by SDHA or SDHB or SDHC or SDHD. PMID 2843227.
- citrate => acetate + OAA in the cytosol. Citrate Lyase (EC 4.1.3.6), encoded by CLYBL. PMID 11741334.

Glutamate metabolism
- 4-aminobutanal + H2O + NAD+ <=> 4-aminobutyrate + 2 H+ + NADH in the mitochondria. 4-Aminobutanal:NAD+ 1-Oxidoreductase (EC 1.2.1.3), encoded by ALDH3A2 or ALDH2 or ALDH1B1 or ALDH9A1 or ALDH7A1. PMID 2925663, 8155713, 8269919, 8786138, 9417993.

Androgen and estrogen synthesis and metabolism
- 5-alpha-dihydrotestosterone + H+ + sulfate <=> 5alpha-dihydrotestosterone-sulfate + H2O in the cytosol. Steryl-Sulfatase (EC 3.1.6.2), encoded by STS. PMID 11886493.
- androsterone + H+ + sulfate <=> androsterone sulfate + H2O in the cytosol. Steryl-Sulfatase (EC 3.1.6.2), encoded by STS. PMID 2969800.

Squalene and cholesterol synthesis
- H+ + NADPH + desmosterol => cholesterol + NADP+ in the endoplasmic reticulum. Desmosterol Reductase, encoded by DHCR24. PMID 17015489, 18216769, 6833883, 11229876.

Vitamin B2 metabolism
- FAD + H2O => AMP + 2 H+ + FMN in the extracellular. FAD Diphosphatase (EC 3.6.1.18, 3.6.1.9), encoded by ENPP1.
- 4 Fe2+ + 4 H+ + O2 => 4 Fe3+ + 2 H2O in the cytosol. Ferroxidase (EC 1.16.3.1), encoded by HEPH.

CoA synthesis
- ATP + cysteine + D-4-phosphopantothenate => (R)-4-phosphopantothenoyl-cysteine + AMP + H+ + PPi in the cytosol. Phosphopantothenate-Cysteine Ligase (EC 3.1.3.4), encoded by PPCS.

Aminosugar metabolism
- UDP-N-acetylglucosamine <=> UDP-N-acetyl-D-galactosamine in the cytosol. UDP-N-Acetylglucosamine 4-Epimerase (EC 5.1.3.7), encoded by GALE.